Valine, leucine and isoleucine degradation - Enterobacter sp. DSM 30060
KEGG pathway ens00280
Organism: Enterobacter sp. DSM 30060 (Prokaryotes > Bacteria > Enterobacteria > Enterobacter)
Projected from a reference pathway through KEGG orthologs, so not all of it need apply to this organism.
Class: Metabolism > Amino acid metabolism

[Reactions]
- L-Leucine <=> 4-Methyl-2-oxopentanoate. L-Leucine + 2-Oxoglutarate <=> 4-Methyl-2-oxopentanoate + L-Glutamate (R01090, EC 2.6.1.42). Catalysed by branched-chain amino acid aminotransferase: ilvE (HWQ15_07370).
- Enzyme N6-(dihydrolipoyl)lysine => Enzyme N6-(lipoyl)lysine. Enzyme N6-(dihydrolipoyl)lysine + NAD+ <=> Enzyme N6-(lipoyl)lysine + NADH + H+ (R07618, EC 1.8.1.4). Catalysed by dihydrolipoyl dehydrogenase: lpdA (HWQ15_12220).
- 2-Methylbut-2-enoyl-CoA => (2S,3S)-3-Hydroxy-2-methylbutanoyl-CoA. (2S,3S)-3-Hydroxy-2-methylbutanoyl-CoA <=> 2-Methylbut-2-enoyl-CoA + H2O (R04204, EC 4.2.1.17). Catalysed by enoyl-CoA hydratase: HWQ15_18955; 3-hydroxyacyl-CoA dehydrogenase / enoyl-CoA hydratase / 3-hydroxybutyryl-CoA epimerase: fadJ (HWQ15_01135); 3-hydroxyacyl-CoA dehydrogenase / enoyl-CoA hydratase / 3-hydroxybutyryl-CoA epimerase / enoyl-CoA isomerase: fadB (HWQ15_07120).
- (2S,3S)-3-Hydroxy-2-methylbutanoyl-CoA <=> 2-Methylacetoacetyl-CoA. (2S,3S)-3-Hydroxy-2-methylbutanoyl-CoA + NAD+ <=> 2-Methylacetoacetyl-CoA + NADH + H+ (R04203, EC 1.1.1.35). Catalysed by 3-hydroxyacyl-CoA dehydrogenase / enoyl-CoA hydratase / 3-hydroxybutyryl-CoA epimerase: fadJ; 3-hydroxyacyl-CoA dehydrogenase / enoyl-CoA hydratase / 3-hydroxybutyryl-CoA epimerase / enoyl-CoA isomerase: fadB.
- 2-Methylacetoacetyl-CoA => Propanoyl-CoA + Acetyl-CoA. Propanoyl-CoA + Acetyl-CoA <=> CoA + 2-Methylacetoacetyl-CoA (R00927, EC 2.3.1.16). Catalysed by acetyl-CoA acyltransferase: fadI (HWQ15_01140), fadA (HWQ15_07125).
- Acetyl-CoA <=> Acetoacetyl-CoA. 2 Acetyl-CoA <=> CoA + Acetoacetyl-CoA (R00238, EC 2.3.1.16, 2.3.1.9). Catalysed by acetyl-CoA C-acetyltransferase: HWQ15_03655; acetyl-CoA acyltransferase: fadI, fadA.
- 2-Methylprop-2-enoyl-CoA => (S)-3-Hydroxyisobutyryl-CoA. 2-Methylprop-2-enoyl-CoA + H2O <=> (S)-3-Hydroxyisobutyryl-CoA (R04224, EC 4.2.1.17). Catalysed by enoyl-CoA hydratase: HWQ15_18955; 3-hydroxyacyl-CoA dehydrogenase / enoyl-CoA hydratase / 3-hydroxybutyryl-CoA epimerase: fadJ; 3-hydroxyacyl-CoA dehydrogenase / enoyl-CoA hydratase / 3-hydroxybutyryl-CoA epimerase / enoyl-CoA isomerase: fadB.
- 3-Methylcrotonyl-CoA <=> 3-Hydroxyisovaleryl-CoA. 3-Hydroxyisovaleryl-CoA <=> 3-Methylcrotonyl-CoA + H2O (R04137, EC 4.2.1.17). Catalysed by enoyl-CoA hydratase: HWQ15_18955; 3-hydroxyacyl-CoA dehydrogenase / enoyl-CoA hydratase / 3-hydroxybutyryl-CoA epimerase: fadJ; 3-hydroxyacyl-CoA dehydrogenase / enoyl-CoA hydratase / 3-hydroxybutyryl-CoA epimerase / enoyl-CoA isomerase: fadB.
- L-Valine <=> 3-Methyl-2-oxobutanoic acid. L-Valine + 2-Oxoglutarate <=> 3-Methyl-2-oxobutanoic acid + L-Glutamate (R01214, EC 2.6.1.42). Catalysed by branched-chain amino acid aminotransferase: ilvE.
- L-Isoleucine <=> (S)-3-Methyl-2-oxopentanoic acid. L-Isoleucine + 2-Oxoglutarate <=> (S)-3-Methyl-2-oxopentanoic acid + L-Glutamate (R02199, EC 2.6.1.42). Catalysed by branched-chain amino acid aminotransferase: ilvE.
